One subsystem of GFM_TBhypometabat3765_SEED_model (celawson87/reverseEcology), a genome-scale metabolic model of an organism or community that the file does not name: 6 reactions and 7 genes.
The model file names no subsystems; reactions are grouped by the subsystem or pathway that their identifiers have in BiGG, VMH, KEGG or MetaCyc, so a group may be only a fragment of its pathway.

reaction | equation | compartment | EC | gene rule | PMID
N-Succinyl-LL-2,6-diaminoheptanedioate amidohydrolase | N-Succinyl-L-2,6-diaminopimelate + H2O ⇌ LL-2,6-Diaminopimelate + Succinate | cytosol_0 | 3.5.1.18 | kb|g.250091.CDS.60 | -
UDP-N-acetylmuramoyl-L-alanyl-D-glutamate:meso-2,6- | ATP + UDP-N-acetylmuramoyl-L-alanyl-D-glutamate + meso-2,6-Diaminopimelate → H+ + Phosphate + UDP-N-acetylmuramoyl-L-alanyl-D-gamma-glutamyl-meso-2-6-diaminopimelate + ADP | cytosol_0 | 6.3.2.13 | kb|g.250091.CDS.713 or kb|g.250091.CDS.714 | -
UDP-N-acetylmuramoyl-L-alanyl-D-glutamyl-meso-2,6- | ATP + UDP-N-acetylmuramoyl-L-alanyl-D-gamma-glutamyl-meso-2-6-diaminopimelate + Ala-Ala → H+ + Phosphate + ADP + UDP-N-acetylmuramoyl-L-alanyl-D-glutamyl-6-carboxy-L-lysyl-D-alanyl- D-alanine | cytosol_0 | 6.3.2.10 | kb|g.250091.CDS.1322 | -
meso-2,6-Diaminoheptanedioate carboxy-lyase | H+ + meso-2,6-Diaminopimelate → CO2 + L-Lysine | cytosol_0 | 4.1.1.20 | kb|g.250091.CDS.1317 or kb|g.250091.CDS.346 | -
Succinyl-CoA:2,3,4,5-tetrahydropyridine-2,6-dicarboxylate | CoA + N-Succinyl-L-2-amino-6-oxopimelate → Succinyl-CoA + H2O + tetrahydrodipicolinate | cytosol_0 | 2.3.1.117 | kb|g.250091.CDS.61 | -
rxn03012 | L-2-Amino-6-oxopimelate → H+ + H2O + tetrahydrodipicolinate | cytosol_0 | 3.5.99.- | unknown gene | -

Subsystem: Lysine biosynthesis